One subsystem of Path2Models BMID000000140903, a genome-scale metabolic model of Desulfotomaculum ruminis (strain ATCC 23193 / DSM 2154 / NCIB 8452 / DL): 2 reactions and 4 genes.
The model assigns no subsystems; reactions are grouped by the KEGG pathway of their KEGG reaction, so a group may be only a fragment of its pathway. Arrows are two-way because the pipeline did not curate directions.

1. D-glyceraldehyde-3-phosphate aldose-ketose-isomerase, EC 5.3.1.1
   glycerone phosphate ⇌ D-glyceraldehyde 3-phosphate  (intracellular)
   Genes: Desru_3597 or MetaCyc_GCNL_3857_MONOMER

2. 1-Phosphatidyl-D-myo-inositol inositolphosphohydrolase, EC 3.1.4.3, 4.6.1.13
   H2O + a 1-phosphatidyl-1D-myo-inositol ⇌ 1,2-diacyl-sn-glycerol + 1D-myo-inositol 1-phosphate(2-)  (intracellular)
   Genes: Desru_0866 or Desru_3165

Subsystem: Inositol phosphate metabolism